Fatty acid elongation in Enterococcus durans
Subsystem of 53345.74 (emmamglass/PATHGENN), a genome-scale metabolic model of Enterococcus durans. It holds 8 reactions and 3 genes.
The model file names no subsystems; reactions are grouped by the subsystem or pathway that their identifiers have in BiGG, VMH, KEGG or MetaCyc, so a group may be only a fragment of its pathway.
Identifiers like dex:HWD60_13890 are KEGG genes, often of other species, which seem to stand in for this genome's matching genes.

- (S)-Hydroxyoctanoyl-CoA <-> (2E)-Octenoyl-CoA + H2O in the cytosol. Enoyl-Coa Hydratase (C8:0) (EC 4.2.1.17, 4.2.1.74), encoded by dex:HWD60_13890.
- (S)-Hydroxyhexanoyl-CoA <-> (2E)-Hexenoyl-CoA + H2O in the cytosol. Enoyl-Coa Hydratase (C6:0) (EC 4.2.1.-, 4.2.1.17, 4.2.1.74), encoded by dex:HWD60_13890.
- (S)-3-Hydroxytetradecanoyl-CoA <-> (2E)-Tetradecenoyl-CoA + H2O in the cytosol. Enoyl-Coa Hydratase (C14:0) (EC 4.2.1.17, 4.2.1.74), encoded by dex:HWD60_13890.
- (S)-3-Hydroxydodecanoyl-CoA <-> (2E)-Dodecenoyl-CoA + H2O in the cytosol. Enoyl-Coa Hydratase (C12:0) (EC 4.2.1.17, 4.2.1.74), encoded by dex:HWD60_13890.
- (S)-Hydroxydecanoyl-CoA <-> (2E)-Decenoyl-CoA + H2O in the cytosol. Enoyl-Coa Hydratase (C10:0) (EC 4.2.1.17, 4.2.1.74), encoded by dex:HWD60_13890.
- (S)-3-Hydroxyacyl-CoA <-> trans-2-Enoyl-CoA + H2O in the cytosol. (3S)-3-Hydroxyacyl-CoA hydro-lyase (EC 4.2.1.-, 4.2.1.134, 4.2.1.17), encoded by dex:HWD60_13890.
- (S)-3-Hydroxyhexadecanoyl-CoA <-> (2E)-Hexadecenoyl-CoA + H2O in the cytosol. Enoyl-Coa Hydratase (C16:0) (EC 4.2.1.17, 4.2.1.74), encoded by dex:HWD60_13890.
- Palmitoyl-CoA + H2O -> Palmitate + CoA + H+ in the cytosol. Palmitoyl-Coa Deacylase (EC 3.1.2.2, 3.1.2.22), encoded by dat:HRM2_08930 or vbc:C5Q97_20690.